Reactions with no subsystem in Escherichia coli KTE108
Subsystem of AGORA2 Escherichia coli KTE108, a genome-scale metabolic model of Escherichia coli KTE108, version 2.01. It holds 38 reactions and 18 genes.

reaction | equation | compartment | EC | gene rule | PMID
ATP synthase (four protons for one ATP), periplasmatic | ADP [cytosol] + 4 proton [periplasm] + hydrogenphosphate [cytosol] => ATP [cytosol] + Water [cytosol] + 3 proton [cytosol] | several | - | - | -
cytochrome oxidase bd (ubiquinol-8: 2 protons), periplasmatic | 2 proton [cytosol] + 0.5 O2 [cytosol] + Ubiquinol-8 [cytosol] => Water [cytosol] + 2 proton [periplasm] + Ubiquinone-8 [cytosol] | several | - | - | -
formate dehydrogenase (quinone-8: 2 protons), periplasmatic | Formate [cytosol] + 3 proton [cytosol] + Ubiquinone-8 [cytosol] => Carbon dioxide [cytosol] + 2 proton [periplasm] + Ubiquinol-8 [cytosol] | several | - | - | -
FMNH2-dependent monooxygenase | Reduced FMN + Isethionic acid + O2 => FMN + glycolaldehyde + Water + proton + Sulfite | cytosol | 1.14.14.5 | A1WU_RS11190 or WP_000055999.1 | -
FMNH2-dependent monooxygenase (methanesulfonate) | Reduced FMN + methanesulfonate + O2 => formaldehyde + FMN + Water + proton + Sulfite | cytosol | 1.14.14.34, 1.14.14.5, 1.14.14. | A1WU_RS11190 or WP_000055999.1 | -
FMNH2-dependent monooxygenase (ethanesulfonate) | ethanesulfonate + Reduced FMN + O2 => Acetaldehyde + FMN + Water + proton + Sulfite | cytosol | - | WP_000055999.1 or A1WU_RS11190 | -
FMNH2-dependent monooxygenase (butanesulfonate) | butanesulfonate + Reduced FMN + O2 => Butanal + FMN + Water + proton + Sulfite | cytosol | 1.14.14.5 | A1WU_RS11190 or WP_000055999.1 | -
FMN-dependent monooxygenase (hexanesulfonate) | Reduced FMN + hexanesulfonate + O2 => FMN + Water + proton + hexanal + Sulfite | cytosol | - | WP_000055999.1 or A1WU_RS11190 | -
FMNH2-dependent monooxygenase (sulfoacetate) | Reduced FMN + O2 + sulfoacetate => FMN + glyoxylate + Water + proton + Sulfite | cytosol | - | WP_000055999.1 or A1WU_RS11190 | -
Fe2 NAD oxidoreductase | 2 Fe2+ + proton + Nicotinamide adenine dinucleotide <=> 2 Fe3+ + Nicotinamide adenine dinucleotide - reduced | cytosol | - | A1WU_RS08150 or A1WU_RS11840 | -
bio1 | 0.0030965 10-Formyltetrahydrofolate + 0.0030965 2-Demethylmenaquinone 8 + 0.0030965 5-Methyltetrahydrofolate + 0.0030965 acyl carrier protein + 0.025011 Peptidoglycan polymer (n subunits) + 0.0030965 Adenosylcobalamin + 0.42793 L-alanine + 0.0030965 S-Adenosyl-L-methionine + 0.2467 L-arginine + 0.20083 L-asparagine + 0.20083 L-aspartate + 40.1102 ATP + 0.0030965 calcium(2+) + 0.0030965 Chloride + 0.010648 cardiolipin (tetraoctadecanoyl, n-C18:0) + 0.010648 cardiolipin (14-methyl-hexadecanoyl, anteiso-C17) + 0.010648 cardiolipin (15-methyl-hexadecanoyl, iso-C17) + 0.0030965 Coenzyme A + 0.0030965 Co2+ + 0.025011 core oligosaccharide lipid A + 0.084104 CTP + 0.0030965 Cu2+ + 0.076147 L-cysteine + 0.015412 dATP + 0.016629 dCTP + 0.016629 dGTP + DNA replication + 0.02504 dTDP-L-rhamnose + 0.015412 dTTP + 0.0030965 Flavin adenine dinucleotide oxidized + 0.0030965 Fe2+ + 0.0030965 Fe3+ + 0.21909 L-glutamine + 0.21909 L-glutamate + 0.50987 Glycine + 0.0030965 Reduced glutathione + 0.13541 GTP + 35.5403 Water + 0.079264 L-histidine + 0.2418 L-isoleucine + 0.0030965 potassium + 0.02504 KDO(2)-lipid IV(A) with laurate + 0.37539 L-leucine + 0.28544 L-lysine + 0.1278 L-methionine + 0.0030965 magnesium + 0.0030965 Mn2+ + 0.0030965 Menaquinone 8 + 0.0030965 Nicotinamide adenine dinucleotide + 0.0030965 Nicotinamide adenine dinucleotide phosphate + 0.010648 phosphatidylethanolamine (dioctadecanoyl, n-C18:0) + 0.010648 Phosphatidylethanolamine (14-methyl-hexadecanoyl, anteiso-C17) + 0.010648 Phosphatidylethanolamine (15-methyl-hexadecanoyl, iso-C17) + 0.010648 Phosphatidylglycerol (dioctadecanoyl, n-C18:0) + 0.010648 Phosphatidylglycerol (14-methyl-hexadecanoyl, anteiso-C17) + 0.010648 Phosphatidylglycerol (15-methyl-hexadecanoyl, iso-C17) + 0.15452 L-phenylalanine + 0.0030965 Protoheme + 0.18435 L-proline + Protein biosynthesis + 0.0030965 Putrescine + 0.0030965 Pyridoxal 5-phosphate + 0.0030965 Ubiquinone-8 + 0.0030965 Riboflavin + RNA transcription + 0.17946 L-serine + 0.0030965 Siroheme + 0.0030965 sulfate + 0.0030965 Spermidine + 0.0030965 5,6,7,8-Tetrahydrofolate + 0.0030965 Thiamine diphosphate + 0.21107 L-threonine + 0.047202 L-tryptophan + 0.12068 L-tyrosine + 0.025011 Undecaprenyl diphosphate + 0.090832 UTP + 0.35223 L-valine + 0.0030965 Zinc => 0.025011 Peptidoglycan polymer (n-1 subunits) + 40 ADP + 0.0030965 apoprotein + Produced biomass + 0.0030965 Cobinamide + 0.0030965 5,6-Dimethylbenzimidazole + 40 proton + 39.9969 hydrogenphosphate + 0.4846 Diphosphate | cytosol | - | - | -
flavin reductase (NAD) | proton + Nicotinamide adenine dinucleotide - reduced + Riboflavin => Nicotinamide adenine dinucleotide + Reduced riboflavin | cytosol | 1.5.1.36, 1.5.1.41 | A1WU_RS13125 | -
frdo | Reduced ferredoxin + Nicotinamide adenine dinucleotide phosphate => Oxidized ferredoxin + proton + Nicotinamide adenine dinucleotide phosphate - reduced | cytosol | 1.18.1.2 | WP_000796332.1 or A1WU_RS18125 or WP_001287031.1 | -
hydrogen:ferredoxin oxidoreductase | Reduced ferredoxin => Oxidized ferredoxin + Hydrogen | cytosol | 1.12.7.2 | - | -
hydrogenase (ubiquinone-8: 2 protons), periplasmatic | Hydrogen [cytosol] + 2 proton [cytosol] + Ubiquinone-8 [cytosol] => 2 proton [periplasm] + Ubiquinol-8 [cytosol] | several | - | - | -
Hydrogenase (menaquinone8: 2 protons), periplasmatic | Hydrogen [cytosol] + 2 proton [cytosol] + Menaquinone 8 [cytosol] => 2 proton [periplasm] + Menaquinol 8 [cytosol] | several | - | - | -
Cytochrome oxidase, proton pump (Menaquinol), periplasmatic | 4 proton [cytosol] + Menaquinol 8 [cytosol] + 0.5 O2 [cytosol] => Water [cytosol] + 4 proton [periplasm] + Menaquinone 8 [cytosol] | several | - | - | -
NADH dehydrogenase (menaquinone-8 & 0 protons) | proton + Menaquinone 8 + Nicotinamide adenine dinucleotide - reduced => Menaquinol 8 + Nicotinamide adenine dinucleotide | cytosol | 1.6.5.3 | WP_001295439.1 or A1WU_RS10345 | -
cytochrome oxidase bd (menaquinol-8: 2 protons), periplasmatic | 2 proton [cytosol] + Menaquinol 8 [cytosol] + 0.5 O2 [cytosol] => Water [cytosol] + 2 proton [periplasm] + Menaquinone 8 [cytosol] | several | - | - | -
Dimethyl sulfoxide reductase (Menaquinol 8) | Dimethyl sulfoxide + Menaquinol 8 => Dimethyl sulfide + Water + Menaquinone 8 | cytosol | 1.8.5.3 | A1WU_RS11390 and A1WU_RS11385 and A1WU_RS11395 | -
Dimethyl sulfoxide reductase (Menaquinol), periplasmatic | Dimethyl sulfoxide [periplasm] + Menaquinol 8 [cytosol] => Dimethyl sulfide [periplasm] + Water [periplasm] + Menaquinone 8 [cytosol] | several | - | - | -
Ammonia-forming cytochrome c nitrite reductase, periplasmic (Menaquinol), periplasmatic | 2 proton [periplasm] + 3 Menaquinol 8 [cytosol] + Nitrite [periplasm] => 2 Water [periplasm] + 3 Menaquinone 8 [cytosol] + Ammonium [periplasm] | several | - | - | -
Nitrate reductase (Menaquinol-8), periplasmatic | 2 proton [cytosol] + Menaquinol 8 [cytosol] + Nitrate [cytosol] => Water [cytosol] + 2 proton [periplasm] + Menaquinone 8 [cytosol] + Nitrite [cytosol] | several | - | - | -
Respiratory nitrate reductase, periplasmic (Menaquinol), periplasmatic | Menaquinol 8 [cytosol] + Nitrate [periplasm] => Water [periplasm] + Menaquinone 8 [cytosol] + Nitrite [periplasm] | several | - | - | -
Ammonia-forming cytochrome c nitrite reductase, periplasmic (Ubiquinol), periplasmatic | 2 proton [periplasm] + Nitrite [periplasm] + 3 Ubiquinol-8 [cytosol] => 2 Water [periplasm] + Ammonium [periplasm] + 3 Ubiquinone-8 [cytosol] | several | - | - | -
Trimethylamine N-oxide reductase (menaquinol 8) | proton + Menaquinol 8 + Trimethylamine N-oxide => Water + Menaquinone 8 + trimethylamine | cytosol | 1.6.6.9 | A1WU_RS11395 and A1WU_RS11385 and A1WU_RS11390 | -
Trimethylamine N-oxide reductase menaquinol 8 (extracellular) irreversible, periplasmatic | proton [periplasm] + Menaquinol 8 [cytosol] + Trimethylamine N-oxide [periplasm] => Water [periplasm] + Menaquinone 8 [cytosol] + trimethylamine [periplasm] | several | - | - | -
Trimethylamine N-oxide reductase demethylmenaquinol 8 (extracellular), periplasmatic | 2-Demethylmenaquinol 8 [cytosol] + proton [periplasm] + Trimethylamine N-oxide [periplasm] <=> 2-Demethylmenaquinone 8 [cytosol] + Water [periplasm] + trimethylamine [periplasm] | several | - | - | -
Hydrogenase (Demethylmenaquinone-8: 2 protons) | 2-Demethylmenaquinone 8 + Hydrogen => 2-Demethylmenaquinol 8 | cytosol | 1.12.99.6 | (A1WU_RS23385 or A1WU_RS11000) and (A1WU_RS23370 or A1WU_RS11005) | -
Dimethyl sulfoxide reductase (Demethylmenaquinol 8) | 2-Demethylmenaquinol 8 + Dimethyl sulfoxide => 2-Demethylmenaquinone 8 + Dimethyl sulfide + Water | cytosol | 1.8.5.3 | A1WU_RS11395 and A1WU_RS11390 and A1WU_RS11385 | -
NADH dehydrogenase (demethylmenaquinone-8 & 0 protons) | 2-Demethylmenaquinone 8 + proton + Nicotinamide adenine dinucleotide - reduced => 2-Demethylmenaquinol 8 + Nicotinamide adenine dinucleotide | cytosol | 1.6.5.3 | WP_001295439.1 or A1WU_RS10345 | -
Dimethyl sulfoxide reductase (2-demethylmenaquinone), periplasmatic | 2-Demethylmenaquinol 8 [cytosol] + Dimethyl sulfoxide [periplasm] => 2-Demethylmenaquinone 8 [cytosol] + Dimethyl sulfide [periplasm] + Water [periplasm] | several | - | - | -
Trimethylamine N-oxide reductase (demethylmenaquinol 8) | 2-Demethylmenaquinol 8 + proton + Trimethylamine N-oxide => 2-Demethylmenaquinone 8 + Water + trimethylamine | cytosol | 1.6.6.9 | A1WU_RS11385 and A1WU_RS11390 and A1WU_RS11395 | -
NADH dehydrogenase (ubiquinone-8 ) | proton + Nicotinamide adenine dinucleotide - reduced + Ubiquinone-8 => Nicotinamide adenine dinucleotide + Ubiquinol-8 | cytosol | 1.6.5.3 | WP_001295439.1 or A1WU_RS10345 | -
NADH dehydrogenase (ubiquinone-8 & 3.5 protons), periplasmatic | 4.5 proton [cytosol] + Nicotinamide adenine dinucleotide - reduced [cytosol] + Ubiquinone-8 [cytosol] => 3.5 proton [periplasm] + Nicotinamide adenine dinucleotide [cytosol] + Ubiquinol-8 [cytosol] | several | - | - | -
Nitrate reductase (Ubiquinol-8), periplasmatic | 2 proton [cytosol] + Nitrate [cytosol] + Ubiquinol-8 [cytosol] => Water [cytosol] + 2 proton [periplasm] + Nitrite [cytosol] + Ubiquinone-8 [cytosol] | several | - | - | -
Respiratory nitrate reductase, periplasmic (Ubiquinol), periplasmatic | Nitrate [periplasm] + Ubiquinol-8 [cytosol] => Water [periplasm] + Nitrite [periplasm] + Ubiquinone-8 [cytosol] | several | - | - | -
sn-glycerol 3-phosphate:quinone oxidoreductase | Glycerol 3-phosphate + Chinone <=> Dihydroxyacetone phosphate + Hydroquinone | cytosol | - | WP_016246635.1 | -